1403336.3 (emmamglass/Bacterial_Pathogens_GENRE_Database): Exchange and demand reactions
Organism: Porphyromonas gingivalis AJW4
45 reactions.

Boundary reactions, extracellular, both ways: Ca2+; Squalene 2,3-oxide; Tetrathionate; Mg; Cl-; 3MOP; 4MOP; Na+; Glycerophosphoglycerol; K+; Manganese(IV) oxide; Co3+; TPP; Dethiobiotin; H+; Nitrite; mql7; H2O; methymenaquinol 7; L-Alanine; L-Arginine; L-Asparagine; L-Aspartate; L-Cysteine; L-Glutamine; L-Glutamate; Glycine; L-Histidine; L-Isoleucine; L-Leucine; L-Lysine; L-Methionine; L-Phenylalanine; L-Proline; L-Serine; L-Threonine; L-Tryptophan; L-Tyrosine; L-Valine; D-Glucose; Co2+; Mn2+; Fe2+; O2.

Boundary reactions, cytosol, leaves the system: Biomass.